# Cardiolipin Biosynthesis CL(i-13:0/i-13:0/i-20:0/i-22:0) (SMP0057474, PW058395)

Organism: Homo sapiens
Category: Disease

## Description
Cardiolipin (CL) is an important component of the inner mitochondrial membrane where it constitutes about 20% of the total lipid composition. It is essential for the optimal function of numerous enzymes that are involved in mitochondrial energy metabolism. (Wikipedia) Cardiolipin biosynthesis occurs mainly in the mitochondria, but there also exists an alternative synthesis route for CDP-diacylglycerol that takes place in the endoplasmic reticulum. This second route may supplement this pathway. All membrane-localized enzymes are coloured dark green in the image. First, dihydroxyacetone phosphate (or glycerone phosphate) from glycolysis is used by the cytosolic enzyme glycerol-3-phosphate dehydrogenase [NAD(+)] to synthesize sn-glycerol 3-phosphate. Second, the mitochondrial outer membrane enzyme glycerol-3-phosphate acyltransferase esterifies an acyl-group to the sn-1 position of sn-glycerol 3-phosphate to form 1-acyl-sn-glycerol 3-phosphate (lysophosphatidic acid or LPA). Third, the enzyme 1-acyl-sn-glycerol-3-phosphate acyltransferase converts LPA into phosphatidic acid (PA or 1,2-diacyl-sn-glycerol 3-phosphate) by esterifying an acyl-group to the sn-2 position of the glycerol backbone. PA is then transferred to the inner mitochondrial membrane to continue cardiolipin synthesis. Fourth, magnesium-dependent phosphatidate cytidylyltransferase catalyzes the conversion of PA into CDP-diacylglycerol. Fifth, CDP-diacylglycerol--glycerol-3-phosphate 3-phosphatidyltransferase synthesizes phosphatidylglycerophosphate (PGP). Sixth, phosphatidylglycerophosphatase and protein-tyrosine phosphatase dephosphorylates PGP to form phosphatidylglycerol (PG). Last, cardiolipin synthase catalyzes the synthesis of cardiolipin by transferring a phosphatidyl group from a second CDP-diacylglycerol to PG. It requires a divalent metal cation cofactor. Newly synthesized cardiolipins undergo remodeling, a process carried out by the enzyme tafazzin. A mutated tafazzin gene disrupts this post-synthetic remodeling and causes Barth syndrome (BTHS), an X-linked human disease (PMID: 16973164). BTHS patients seem to lack acyl specificity and consequently, many potential cardiolipin species can exist (PMID: 16226238).

## Reactions and transport
1. NADH + Dihydroxyacetone phosphate + Hydrogen Ion => NAD + Glycerol 3-phosphate; enzyme: Glycerol-3-phosphate dehydrogenase [NAD(+)], cytoplasmic (GPD1)
2. Isotridecanoyl-CoA + Glycerol 3-phosphate => Coenzyme A + LPA(i-13:0/0:0); enzyme: Glycerol-3-phosphate acyltransferase 1, mitochondrial (GPAM)
3. LPA(i-13:0/0:0) + Isotridecanoyl-CoA => Coenzyme A + PA(i-13:0/i-13:0); enzyme: 1-acyl-sn-glycerol-3-phosphate acyltransferase epsilon (AGPAT5)
4. Cytidine triphosphate + PA(i-13:0/i-13:0) => CDP-DG(i-13:0/i-13:0) + Pyrophosphate; enzyme: Phosphatidate cytidylyltransferase 2 (CDS2); EC 2.7.7.41
5. CDP-DG(i-13:0/i-13:0) + Glycerol 3-phosphate => Cytidine monophosphate + PGP(i-13:0/i-13:0); enzyme: CDP-diacylglycerol--glycerol-3-phosphate 3-phosphatidyltransferase, mitochondrial (PGS1); EC 2.7.8.5
6. Water + PGP(i-13:0/i-13:0) => Phosphate + PG(i-13:0/i-13:0); enzyme: Phosphatidylglycerophosphatase and protein-tyrosine phosphatase 1 (PTPMT1)
7. CDP-DG(i-20:0/i-22:0) + PG(i-13:0/i-13:0) => Cytidine monophosphate + CL(i-13:0/i-13:0/i-20:0/i-22:0); enzyme: Cardiolipin synthase (CRLS1)

## Linked pathways
Glycolysis via Dihydroxyacetone phosphate

## Proteins
Phosphatidate cytidylyltransferase 2 (CDS2, O95674); Cardiolipin synthase (CRLS1, Q9UJA2); CDP-diacylglycerol--glycerol-3-phosphate 3-phosphatidyltransferase, mitochondrial (PGS1, Q32NB8); Glycerol-3-phosphate acyltransferase 1, mitochondrial (GPAM, Q9HCL2); Glycerol-3-phosphate dehydrogenase [NAD(+)], cytoplasmic (GPD1, P21695); Phosphatidylglycerophosphatase and protein-tyrosine phosphatase 1 (PTPMT1, Q8WUK0); 1-acyl-sn-glycerol-3-phosphate acyltransferase epsilon (AGPAT5, Q9NUQ2)

## Metabolites
CDP-DG(i-13:0/i-13:0); CDP-DG(i-20:0/i-22:0); CL(i-13:0/i-13:0/i-20:0/i-22:0); Coenzyme A; Cytidine monophosphate; Cytidine triphosphate; Dihydroxyacetone phosphate; Glycerol 3-phosphate; Hydrogen Ion; Isotridecanoyl-CoA; LPA(i-13:0/0:0); NAD; NADH; PA(i-13:0/i-13:0); PG(i-13:0/i-13:0); PGP(i-13:0/i-13:0); Phosphate; Pyrophosphate; Water

## References
PMID 16678169, PMID 21173190, PMID 22409430, PMID 18238778, PMID 16460752, PMID 24549054, PMID 7772607, PMID 14702039, PMID 17974005